A KEGG organism pathway
Organism: Staphylococcus aureus subsp. aureus SA268 (CA-MRSA) (Prokaryotes > Bacteria > Bacilli > Staphylococcus)
Projected from a reference pathway through KEGG orthologs, so not all of it need apply to this organism.

Genes
* eno (SA268_0730): putative enolase [K01689; EC 4.2.1.11]
* pnpA (SA268_1166): polyribonucleotide nucleotidyltransferase [K00962; EC 2.7.7.8]
* rnr (SA268_0734): putative ribonuclease R [K12573; EC 3.1.13.1]
* SA268_1993: putative helicase [K05592; EC 5.6.2.7]
* SA268_0673: putative ATP-dependent DNA helicase [K03654; EC 5.6.2.4]
* SA268_1375: DEAD/DEAH box helicase family protein [K03654; EC 5.6.2.4]
* rho (SA268_2034): transcription termination factor [K03628]
* cvfA (SA268_1179): putative exported protein [K18682; EC 3.1.-.-]
* SA268_0977: ribonuclease J 1 [K12574; EC 3.1.-.-]
* SA268_1167: ribonuclease J 2 [K12574; EC 3.1.-.-]
* pfkA (SA268_1646): 6-phosphofructokinase [K00850; EC 2.7.1.11]
* dnaK (SA268_1538): chaperone protein [K04043]
* groEL (SA268_1940): 60 kDa chaperonin [K04077; EC 5.6.1.7]
* hfq (SA268_1196): protein Hfq [K03666]

Name of this pathway: RNA degradation - Staphylococcus aureus subsp. aureus SA268 (CA-MRSA)
KEGG pathway saug03018
Class: Genetic Information Processing > Folding, sorting and degradation

The correct processing, quality control and turnover of cellular RNA molecules are critical to many aspects in the expression of genetic information. In eukaryotes, two major pathways of mRNA decay exist and both pathways are initiated by poly(A) shortening of the mRNA. In the 5' to 3' pathway, this is followed by decapping which then permits the 5' to 3' exonucleolytic degradation of transcripts. In the 3' to 5' pathway, the exosome, a large multisubunit complex, plays a key role. The exosome exists in archaeal cells, too. In bacteria, endoribonuclease E, a key enzyme involved in RNA decay and processing, organizes a protein complex called degradosome. RNase E or R interacts with the phosphate-dependent exoribonuclease polynucleotide phosphorylase, DEAD-box helicases, and additional factors in the RNA-degrading complex.
